One subsystem of 291645.0 (lanl/friendlyNets), a genome-scale metabolic model of Bacteroides nordii: 14 reactions and 15 genes.
The model file names no subsystems; reactions are grouped by the subsystem or pathway that their identifiers have in BiGG, VMH, KEGG or MetaCyc, so a group may be only a fragment of its pathway.

- L-Glutamine + Chorismate <-> L-Glutamate + ADC in the cytosol. chorismate:L-glutamine aminotransferase (EC 2.6.1.85), encoded by WP_195661390.1 or K8P02_RS08130 [WP_002560320.1].
- ATP + L-Glutamate + Dihydropteroate -> ADP + Phosphate + H+ + Dihydrofolate in the cytosol. 7,8-dihydropteroate:L-glutamate ligase (ADP-forming) (EC 6.3.2.12, 6.3.2.17), encoded by WP_195661083.1 and WP_195661083.1.
- ATP + L-Glutamate + Tetrahydrofolate -> THF-L-glutamate + ADP + Phosphate + H+ in the cytosol. Tetrahydrofolate:L-glutamate gamma-ligase (ADP-forming) (EC 6.3.2.17), encoded by WP_195661083.1.
- ADC -> Pyruvate + H+ + ABEE in the cytosol. 4-amino-4-deoxychorismate pyruvate-lyase (EC 4.1.3.38), encoded by K8P02_RS08135 [WP_025866401.1].
- ABEE + 2-Amino-4-hydroxy-6-hydroxymethyl-7-8-dihydropteridinediphosphate -> PPi + H+ + Dihydropteroate in the cytosol. 2-amino-4-hydroxy-6-hydroxymethyl-7,8-dihydropteridine-diphosphate:4-aminobenzoate 2-amino-4-hydroxydihydropteridine-6-methenyltransferase (EC 2.5.1.15), encoded by WP_195661076.1 or WP_195659877.1 or folP [WP_007483652.1].
- ABEE + 6-hydroxymethyl dihydropterin <-> H2O + Dihydropteroate in the cytosol. 2-amino-4-hydroxy-6-hydroxymethyl-7,8-dihydropteridine:4-aminobenzoate 2-amino-4-hydroxydihydropteridine-6-methenyltransferase (EC 2.5.1.15), encoded by WP_195661076.1 or WP_195659877.1 or folP [WP_007483652.1].
- H2O + GTP -> Formamidopyrimidine nucleoside triphosphate in the cytosol. GTP 8,9-hydrolase (EC 3.5.4.16), encoded by folE [WP_002562578.1].
- Formamidopyrimidine nucleoside triphosphate + H2O <-> 2,5-Diaminopyrimidine nucleoside triphosphate + Formate + H+ in the cytosol. formamidopyrimidine nucleoside triphosphate amidohydrolase (EC 3.5.4.16), encoded by folE [WP_002562578.1].
- 2,5-Diaminopyrimidine nucleoside triphosphate <-> 2,5-Diamino-6-(5'-triphosphoryl-3',4'-trihydroxy-2'-oxopentyl)- amino-4-oxopyrimidine in the cytosol. 2,5-Diaminopyrimidine nucleoside triphosphate mutase (EC 3.5.4.16), encoded by folE [WP_002562578.1].
- 2,5-Diamino-6-(5'-triphosphoryl-3',4'-trihydroxy-2'-oxopentyl)- amino-4-oxopyrimidine -> 7,8-Dihydroneopterin 3'-triphosphate + H2O in the cytosol. 2-Amino-4-hydroxy-6-(erythro-1,2,3-trihydroxypropyl) dihydropteridine triphosphate hydrolase (EC 3.5.4.16), encoded by WP_234130552.1 or folE [WP_002562578.1].
- 3 H2O + 7,8-Dihydroneopterin 3'-triphosphate -> 3 Phosphate + 3 H+ + Dihydroneopterin in the cytosol. 2-Amino-4-hydroxy-6-(erythro-1,2,3-trihydroxypropyl) dihydropteridine triphosphate phosphohydrolase (alkaline optimum) (EC 3.1.3.1), encoded by WP_195660544.1 or WP_002558968.1 or WP_195660207.1 or K8P02_RS02030 [WP_122200946.1].
- Dihydroneopterin <-> Glycolaldehyde + 6-hydroxymethyl dihydropterin in the cytosol. 2-amino-4-hydroxy-6-(D-erythro-1,2,3-trihydroxypropyl)-7,8-dihydropteridine glycolaldehyde-lyase (EC 4.1.2.25), encoded by WP_234130272.1.
- ATP + 6-hydroxymethyl dihydropterin -> AMP + H+ + 2-Amino-4-hydroxy-6-hydroxymethyl-7-8-dihydropteridinediphosphate in the cytosol. ATP:2-amino-4-hydroxy-6-hydroxymethyl-7,8-dihydropteridine 6'-pyrophosphotransferase (EC 2.7.6.3), encoded by WP_195661076.1 or WP_195659877.1.
- Base Q + 2 NADP <-> 7-Cyano-7-deazaguanine + 2 NADPH + 3 H+ in the cytosol. 7-aminomethyl-7-carbaguanine:NADP+ oxidoreductase (EC 1.7.1.13), encoded by queF [WP_002561353.1].

Subsystem: Folate biosynthesis